A KEGG organism pathway
Organism: Corynebacterium pseudotuberculosis CIP 52.97 (Prokaryotes > Bacteria > Actinomycetota > Corynebacterium)
Derived from the reference map by orthology, which does not show that the pathway is active here.

Reactions
L-Glutamate => L-Glutamyl 5-phosphate. ATP + L-Glutamate <=> ADP + L-Glutamyl 5-phosphate (R00239, EC 2.7.2.11). Catalysed by glutamate 5-kinase: CPCIP5297_08080.
L-Glutamyl 5-phosphate => L-Glutamate 5-semialdehyde. L-Glutamate 5-semialdehyde + Orthophosphate + NADP+ <=> L-Glutamyl 5-phosphate + NADPH + H+ (R03313, EC 1.2.1.41). Catalysed by glutamate-5-semialdehyde dehydrogenase: CPCIP5297_08060.

The pathway described above: Carbapenem biosynthesis - Corynebacterium pseudotuberculosis CIP 52.97
KEGG pathway coi00332
Class: Metabolism > Biosynthesis of other secondary metabolites
